De Novo Triacylglycerol Biosynthesis TG(10:0/i-21:0/i-21:0) (SMP0108914, PW109957)

Organism: Bos taurus
Category: Metabolic

Summary
A triglyceride (TG, triacylglycerol, TAG, or triacylglyceride) is an ester derived from glycerol and three fatty acids. Triglycerides are the main constituents of body fat in humans and other animals, as well as vegetable fat. They are also present in the blood to enable the bidirectional transference of adipose fat and blood glucose from the liver, and are a major component of human skin oils (Wikipedia). De novo biosynthesis of triglycerides is also known as the phosphatidic acid pathway, and it is mainly associated with the liver and adipose tissue. All membrane-localized enzymes are coloured dark green in the image. First, dihydroxyacetone phosphate (or glycerone phosphate) from glycolysis is used by the cytosolic enzyme glycerol-3-phosphate dehydrogenase [NAD(+)] to synthesize sn-glycerol 3-phosphate. Second, the mitochondrial outer membrane enzyme glycerol-3-phosphate acyltransferase esterifies an acyl-group to the sn-1 position of sn-glycerol 3-phosphate to form 1-acyl-sn-glycerol 3-phosphate (lysophosphatidic acid or LPA). The next three steps are localized to the endoplasmic reticulum membrane. The enzyme 1-acyl-sn-glycerol-3-phosphate acyltransferase converts LPA into phosphatidic acid (1,2-diacyl-sn-glycerol 3-phosphate) by esterifying an acyl-group to the sn-2 position of the glycerol backbone. Next, magnesium-dependent phosphatidate phosphatase catalyzes the conversion of phosphatidic acid into diacylglycerol. Last, the enzyme diacylglycerol O-acyltransferase synthesizes triacylglycerol from diacylglycerol and a fatty acyl-CoA.

Steps
1. NADH + Dihydroxyacetone phosphate + Hydrogen Ion => NAD + Glycerol 3-phosphate; enzyme: Glycerol-3-phosphate dehydrogenase [NAD(+)], cytoplasmic (GPD1)
2. Decanoyl-CoA + Glycerol 3-phosphate => Coenzyme A + LPA(10:0/0:0); enzyme: Dihydroxyacetone phosphate acyltransferase (GNPAT)
3. Transport: LPA(10:0/0:0) [Mitochondrial Outer Membrane] => LPA(10:0/0:0) [Endoplasmic Reticulum Membrane]
4. Isoheneicosanoyl-CoA + LPA(10:0/0:0) => Coenzyme A + PA(10:0/i-21:0); enzyme: 1-acyl-sn-glycerol-3-phosphate acyltransferase alpha (AGPAT1)
5. Water + PA(10:0/i-21:0) => DG(10:0/i-21:0/0:0) + Phosphate; enzyme: Lipin 1 (LPIN1)
6. Isoheneicosanoyl-CoA + DG(10:0/i-21:0/0:0) => Coenzyme A + TG(10:0/i-21:0/i-21:0); enzyme: Diacylglycerol O-acyltransferase 1 (DGAT1)

Linked pathways
Glycolysis via Dihydroxyacetone phosphate

Proteins
Glycerol-3-phosphate dehydrogenase [NAD(+)], cytoplasmic (GPD1, Q5EA88); Dihydroxyacetone phosphate acyltransferase (GNPAT, A4IF87); Lipin 1 (LPIN1, E1BPE8); Diacylglycerol O-acyltransferase 1 (DGAT1, Q8MK44); 1-acyl-sn-glycerol-3-phosphate acyltransferase alpha (AGPAT1, Q95JH2)

Metabolites
Coenzyme A; DG(10:0/i-21:0/0:0); Decanoyl-CoA; Dihydroxyacetone phosphate; Glycerol 3-phosphate; Hydrogen Ion; Isoheneicosanoyl-CoA; LPA(10:0/0:0); NAD; NADH; PA(10:0/i-21:0); Phosphate; TG(10:0/i-21:0/i-21:0); Water